21025 (SBRG/Pseudomonas_putida_GEMs): Cofactor and Prosthetic Group Biosynthesis, FeS clusters metabolism
Organism: an organism or community that the file does not name
3 reactions and 5 genes.
The model file names no subsystems; reactions are grouped by the subsystem or pathway that their identifiers have in BiGG, VMH, KEGG or MetaCyc, so a group may be only a fragment of its pathway.

1. ISC 2Fe 2S Synthesis (I2FE2SSfdx)
   2 Ferredoxin oxided form 2Fe 2S + 2 Fe2+ + 2 IscS with bound sulfur + IscU scaffold protein => 2 Ferredoxin oxided form 2Fe 2S + 4 H+ + 2 IscS sulfur acceptor protein + IscU with bound [2Fe-2S] cluster  (cytosol)
   Genes: PP_0847 and PP_0844 and (PP_0842 or PP_2435) and PP_0843

2. ISC 2Fe 2S Synthesis II (I2FE2SS2fdx)
   2 Ferredoxin oxided form 2Fe 2S + 2 Fe2+ + 2 IscS with bound sulfur + IscU with bound [2Fe-2S] cluster => 2 Ferredoxin oxided form 2Fe 2S + 4 H+ + 2 IscS sulfur acceptor protein + IscU with two bound [2Fe-2S] clusters  (cytosol)
   Genes: PP_0847 and PP_0844 and (PP_0842 or PP_2435) and PP_0843

3. ISC 4Fe 4S Reduction (I4FE4SRfdx)
   2 Ferredoxin oxided form 2Fe 2S + 4 H+ + IscU with two bound [2Fe-2S] clusters => 2 Ferredoxin oxided form 2Fe 2S + IscU with bound [4Fe-4S] cluster  (cytosol)
   Genes: PP_0847 and PP_0843

Genes: PP_0847, PP_0844, PP_0842, PP_2435, PP_0843